Microcystis_aeruginosa_PCC_7005_net_KBase_model (jackmeersman/ComputationalBiologyResearch): Cysteine and methionine metabolism
Organism: Microcystis aeruginosa PCC 7005
22 reactions and 25 genes.
The model file names no subsystems; reactions are grouped by the subsystem or pathway that their identifiers have in BiGG, VMH, KEGG or MetaCyc, so a group may be only a fragment of its pathway.

1. acetyl CoA L serine O acetyltransferase, EC 2.3.1.30
   Acetyl-CoA + L-Serine -> CoA + O-Acetyl-L-serine  (cytosol_0)
   Genes: kb|g.215702.CDS.4095 or kb|g.215702.CDS.508

2. O3 acetyl L serine hydrogen sulfide 2 amino 2 carboxyethyltransferase, EC 2.5.1.47, 2.5.1.65
   H2S + O-Acetyl-L-serine -> Acetate + L-Cysteine  (cytosol_0)
   Genes: ((kb|g.215702.CDS.4361 or kb|g.215702.CDS.82)) or ((kb|g.215702.CDS.192))

3. O4 succinyl L homoserine hydrogen sulfide S 3 amino 3 carboxypropyltransferase, EC 2.5.1.-, 2.5.1.48
   H2S + O-Succinyl-L-homoserine -> Succinate + Homocysteine  (cytosol_0)
   Genes: kb|g.215702.CDS.651

4. 5 Methyltetrahydropteroyltri L glutamate L homocysteine S methyltransferase, EC 2.1.1.14
   Homocysteine + 5-Methyltetrahydropteroyltri-L-glutamate <-> L-Methionine + Tetrahydropteroyltri-L-glutamate  (cytosol_0)
   Genes: kb|g.215702.CDS.3562

5. ATP L methionine S adenosyltransferase, EC 2.5.1.6
   H2O + ATP + L-Methionine -> Phosphate + PPi + S-Adenosyl-L-methionine + H+  (cytosol_0)
   Genes: kb|g.215702.CDS.1274

6. S adenosyl L methionine carboxy lyase 5 deoxy 5 adenosyl3 aminopropylmethylsulfonium forming, EC 4.1.1.50
   S-Adenosyl-L-methionine + H+ -> CO2 + S-Adenosylmethioninamine  (cytosol_0)
   Genes: kb|g.215702.CDS.1741

7. S-Adenosylmethioninamine:putrescine 3-aminopropyltransferase, EC 2.5.1.16
   Putrescine + S-Adenosylmethioninamine -> H+ + 5-Methylthioadenosine + Spermidine  (cytosol_0)
   Genes: kb|g.215702.CDS.3932

8. S methyl 5 thioadenosine phosphate S methyl 5 thio alpha D ribosyl transferase, EC 2.4.2.28
   Phosphate + 5-Methylthioadenosine <-> Adenine + methylthioribose-1-phosphate  (cytosol_0)
   Genes: kb|g.215702.CDS.4702

9. 5-Methylthio-5-deoxy-D-ribose-1-phosphate ketol-isomerase, EC 5.3.1.23
   methylthioribose-1-phosphate <-> methylthioribulose-1-phosphate  (cytosol_0)
   Genes: kb|g.215702.CDS.951

10. S-Methyl-5-thio-D-ribulose-1-phosphate hydro-lyase, EC 4.2.1.109
   methylthioribulose-1-phosphate -> H2O + 2,3-diketo5-methylthio-1-phosphopentane  (cytosol_0)
   Genes: kb|g.215702.CDS.2471

11. 2 3 diketo 5 methylthiopentyl 1 phosphate keto enol isomerase, EC 3.1.3.77, 5.3.2.5
   2,3-diketo5-methylthio-1-phosphopentane <-> 2-Hydroxy-3-keto-5-methylthiopentenyl-1-phosphate  (cytosol_0)
   Genes: kb|g.215702.CDS.3042

12. 2 hydroxy 5 methylthio 3 oxopent 1 enyl phosphate phosphohydrolase, EC 3.1.3.77, 3.1.3.87
   H2O + 2-Hydroxy-3-keto-5-methylthiopentenyl-1-phosphate -> Phosphate + 1,2-dihydroxy-3-keto-5-methylthiopentene  (cytosol_0)
   Genes: kb|g.215702.CDS.2151

13. 1 2 dihydroxy 5 methylthiopent 1 en 3 one oxygen oxidoreductase formate forming, EC 1.13.11.54
   O2 + 1,2-dihydroxy-3-keto-5-methylthiopentene -> Formate + 2 H+ + 4-methylthio 2-oxobutyrate  (cytosol_0)
   Genes: kb|g.215702.CDS.4736

14. L-methionine:oxidized-thioredoxin S-oxidoreductase, EC 1.8.4.13, 1.8.4.14
   H2O + L-Methionine + trdox <-> L-Methionine S-oxide + trdrd  (cytosol_0)
   Genes: kb|g.215702.CDS.4581 or kb|g.215702.CDS.2083

15. O acetyl L homoserine acetate lyase L homocysteine forming
   H2S2O3 + O-Acetyl-L-homoserine + trdrd -> Acetate + H+ + Sulfite + Homocysteine + trdox  (cytosol_0)
   Genes: kb|g.215702.CDS.651

16. 3-Mercaptopyruvate:cyanide sulfurtransferase, EC 2.8.1.2
   Sulfite + Mercaptopyruvate <-> Pyruvate + H2S2O3  (cytosol_0)
   Genes: kb|g.215702.CDS.167

17. 3-sulfolactate bisulfite-lyase, EC 4.4.1.24
   3-Sulfolactate <-> Pyruvate + Sulfite  (cytosol_0)
   Genes: kb|g.215702.CDS.4624

18. 5-Methyltetrahydrofolate:L-homocysteine S-methyltransferase, EC 2.1.1.13
   Homocysteine + 5-Methyltetrahydrofolate <-> L-Methionine + Tetrahydrofolate  (cytosol_0)
   Genes: kb|g.215702.CDS.1352

19. S-Adenosyl-L-homocysteine hydrolase, EC 3.3.1.1
   H2O + S-Adenosyl-homocysteine <-> Homocysteine + Adenosine  (cytosol_0)
   Genes: kb|g.215702.CDS.1678

20. Acetyl-CoA:L-homoserine O-acetyltransferase, EC 2.3.1.31
   Acetyl-CoA + L-Homoserine -> CoA + O-Acetyl-L-homoserine  (cytosol_0)
   Genes: ((kb|g.215702.CDS.236)) or ((kb|g.215702.CDS.4809))

21. O acetyl L homoserine hydrogen sulfide S 3 amino 3 carboxypropyltransferase, EC 2.5.1.49, 4.2.99.10
   H2S + O-Acetyl-L-homoserine -> Acetate + Homocysteine  (cytosol_0)
   Genes: kb|g.215702.CDS.651

22. 3-Mercaptolactate:NAD+ oxidoreductase, EC 1.1.1.27
   NAD + 3-Mercaptolactate <-> NADH + H+ + Mercaptopyruvate  (cytosol_0)
   Genes: kb|g.215702.CDS.1011

Genes: kb|g.215702.CDS.4095, kb|g.215702.CDS.508, kb|g.215702.CDS.4361, kb|g.215702.CDS.82, kb|g.215702.CDS.192, kb|g.215702.CDS.2471, kb|g.215702.CDS.951, kb|g.215702.CDS.4702, kb|g.215702.CDS.651, kb|g.215702.CDS.3562, kb|g.215702.CDS.1274, kb|g.215702.CDS.167, kb|g.215702.CDS.4581, kb|g.215702.CDS.2083, kb|g.215702.CDS.236, kb|g.215702.CDS.4809, kb|g.215702.CDS.1011, kb|g.215702.CDS.4624, kb|g.215702.CDS.4736, kb|g.215702.CDS.1352, kb|g.215702.CDS.3932, kb|g.215702.CDS.1678, kb|g.215702.CDS.2151, kb|g.215702.CDS.1741, kb|g.215702.CDS.3042